One subsystem of Nostoc-punctiforme (paromita98/RECONSTRUCTION-OF-GENOME-SCALE-METABOLIC-MODEL), a genome-scale metabolic model of Nostoc punctiforme: 3 reactions.

reaction | equation | compartment | EC | gene rule | PMID
Acetyl-CoA:acetyl-CoA C-acetyltransferase | 2 Acetyl-CoA <=> CoA + Acetoacetyl-CoA | cytosol | 2.3.1.16, 2.3.1.9 | - | -
butanoyl-CoA:acetyl-CoA C-butanoyltransferase | Acetyl-CoA + Butyryl-CoA <=> CoA + 3-Oxohexanoyl-CoA | cytosol | 2.3.1.16 | - | -
pyruvate ferredoxin oxidoreductase | H+ + CO2 + Acetyl-CoA + 2 Reducedferredoxin <=> Pyruvate + CoA + 2 Oxidizedferredoxin | cytosol | 1.2.7.1 | - | -

Subsystem: pyruvate fermentation to acetone